One subsystem of Prevotella_sp._TF2-5_[PrespTF25_FD]-draft (thh32/MiMiC2), a genome-scale metabolic model of Prevotella sp.: 5 reactions and 3 genes.

- Fumarate + Menaquinol 8 -> Succinate + Menaquinone 8 in the cytosol. fumarate reductase (EC 1.3.5.4), encoded by scaffold00003_159390_157828 and scaffold00014_27256_25292.
- Fumarate [cytosol] + mql7 [extracellular space] <-> Succinate [cytosol] + Menaquinone 7 [extracellular space]. succinate dehydrogenase (menaquinol 7:0 proton) (EC 1.3.5.4), encoded by scaffold00003_159390_157828 and scaffold00014_27256_25292.
- Fumarate + 2-Demethylmenaquinol 8 -> Succinate + 2-Demethylmenaquinone 8 in the cytosol. fumarate reductase (EC 1.3.5.4), encoded by scaffold00003_159390_157828 and scaffold00014_27256_25292.
- Fumarate + Menaquinol6 -> Succinate + Menaquinone6 in the cytosol. fumarate reductase (EC 1.3.5.4), encoded by scaffold00003_159387_157780.
- Fumarate [cytosol] + methymenaquinol 7 [extracellular space] -> Succinate [cytosol] + methylmenaquinone 7 [extracellular space]. succinate dehydrogenase (methylmenaquinol 7: 0proton) (EC 1.3.5.4), encoded by scaffold00003_159390_157828 and scaffold00014_27256_25292.

Subsystem: reductive TCA cycle II